Pathway: Porphyrin metabolism - Streptococcus pneumoniae ATCC 700669 (serotype 23F ST81 lineage)
KEGG pathway sne00860
Organism: Streptococcus pneumoniae ATCC 700669 (serotype 23F ST81 lineage) (Prokaryotes > Bacteria > Bacilli > Streptococcus)
Derived from the reference map by orthology, which does not show that the pathway is active here.
Class: Metabolism > Metabolism of cofactors and vitamins

Reactions
* Protoporphyrin => Heme. Protoporphyrin + Fe2+ <=> Heme + 2 H+ (R00310, EC 4.98.1.1). Catalysed by protoporphyrin/coproporphyrin ferrochelatase: hemH (SPN23F09340).
* Coproporphyrin III => Fe-coproporphyrin III. Fe-coproporphyrin III + 2 H+ <=> Coproporphyrin III + Fe2+ (R11329, EC 4.99.1.9). Catalysed by protoporphyrin/coproporphyrin ferrochelatase: hemH.
